Path2Models BMID000000140555: Folate biosynthesis
Organism: Brucella melitensis (strain M5-90)
27 reactions and 17 genes.
The model assigns no subsystems; reactions are grouped by the KEGG pathway of their KEGG reaction, so a group may be only a fragment of its pathway. Arrows are two-way because the pipeline did not curate directions.

reaction | equation | compartment | EC | gene rule | PMID
dihydrofolate:NAD+ oxidoreductase | H(+) + NADH(2-) + folate <=> dihydrofolate(2-) + NAD(+) | intracellular | 1.5.1.3 | BM590_A1399 | -
5,6,7,8-tetrahydrofolate:NAD+ oxidoreductase | H(+) + NADH(2-) + dihydrofolate(2-) <=> (6S)-5,6,7,8-tetrahydrofolate + NAD(+) | intracellular | 1.5.1.3 | BM590_A1399 | -
5,6,7,8-tetrahydrofolate:NAD+ oxidoreductase | 2 H(+) + 2 NADH(2-) + folate <=> (6S)-5,6,7,8-tetrahydrofolate + 2 NAD(+) | intracellular | 1.5.1.3 | BM590_A1399 | -
5,6,7,8-tetrahydrofolate:NADP+ oxidoreductase | H(+) + dihydrofolate(2-) + NADPH <=> NADP(+) + (6S)-5,6,7,8-tetrahydrofolate | intracellular | 1.5.1.3 | BM590_A1399 | -
dihydrofolate:NADP+ oxidoreductase | H(+) + NADPH + folate <=> dihydrofolate(2-) + NADP(+) | intracellular | 1.5.1.3 | BM590_A1399 | -
7,8-dihydropteroate:L-glutamate ligase (ADP-forming) | H(+) + dihydrofolate(2-) + ADP + phosphate <=> ATP + L-glutamate + 7,8-dihydropteroate | intracellular | 6.3.2.12, 6.3.2.17 | BM590_A2090 | -
2-amino-4-hydroxy-6-hydroxymethyl-7,8-dihydropteridine-diphosphate:4-aminobenzoate 2-amino-4-hydroxydihydropteridine-6-methenyltransferase | 2-Amino-4-hydroxy-6-hydroxymethyl-7,8-dihydropteridine diphosphate + 4-aminobenzoate <=> diphosphate(3-) + 7,8-dihydropteroate | intracellular | 2.5.1.15 | BM590_A1029 | -
2-amino-4-hydroxy-6-hydroxymethyl-7,8-dihydropteridine:4-aminobenzoate 2-amino-4-hydroxydihydropteridine-6-methenyltransferase | H2O + 7,8-dihydropteroate <=> 4-aminobenzoate + 2-amino-6-(hydroxymethyl)-7,8-dihydropteridin-4-ol | intracellular | 2.5.1.15 | BM590_A1029 | -
ATP:2-amino-4-hydroxy-6-hydroxymethyl-7,8-dihydropteridine 6'-pyrophosphotransferase | H(+) + 2-Amino-4-hydroxy-6-hydroxymethyl-7,8-dihydropteridine diphosphate + AMP <=> ATP + 2-amino-6-(hydroxymethyl)-7,8-dihydropteridin-4-ol | intracellular | 2.7.6.3 | BM590_A1031 | -
2-amino-4-hydroxy-6-(D-erythro-1,2,3-trihydroxypropyl)-7,8-dihydropteridine glycolaldehyde-lyase | 7,8-dihydroneopterin <=> glycolaldehyde + 2-amino-6-(hydroxymethyl)-7,8-dihydropteridin-4-ol | intracellular | 4.1.2.25 | BM590_A1030 | -
4-amino-4-deoxychorismate pyruvate-lyase | H(+) + pyruvate + 4-aminobenzoate <=> 4-amino-4-deoxychorismate(1-) | intracellular | 4.1.3.38 | BM590_B0082 | -
chorismate:L-glutamine aminotransferase | chorismate(2-) + L-glutamine zwitterion <=> 4-amino-4-deoxychorismate(1-) + L-glutamate | intracellular | 2.6.1.85 | BM590_B0083 | -
Tetrahydrofolyl-[Glu](n):L-glutamate gamma-ligase (ADP-forming) | Tetrahydrofolyl-[Glu](n) + ATP + L-glutamate <=> Tetrahydrofolyl-[Glu](n) + ADP + phosphate | intracellular | 6.3.2.17 | BM590_A2090 | -
Tetrahydrofolate:L-glutamate gamma-ligase (ADP-forming) | ATP + (6S)-5,6,7,8-tetrahydrofolate + L-glutamate <=> a tetrahydrofolate-glutamate + ADP + phosphate | intracellular | 6.3.2.17 | BM590_A2090 | -
GTP 8,9-lyase (cyclic pyranopterin monophosphate-forming) | H2O + GTP <=> diphosphate(3-) + cyclic pyranopterin monophosphate hydrate | intracellular | 4.1.99.18 | BM590_A0964 or BM590_A1141 | -
R09395 | cyclic pyranopterin monophosphate hydrate + 2 a sulfur acceptor <=> Molybdopterin | intracellular | - | BM590_A0710 or BM590_A0711 | -
5,6,7,8-tetrahydrofolate:NADP+ oxidoreductase | 2 H(+) + 2 NADPH + folate <=> 2 NADP(+) + (6S)-5,6,7,8-tetrahydrofolate | intracellular | 1.5.1.3 | BM590_A1399 | -
7-aminomethyl-7-carbaguanine:NADP+ oxidoreductase | 3 H(+) + 7-cyano-7-deazaguanine + 2 NADPH <=> 7-ammoniomethyl-7-deazaguanine + 2 NADP(+) | intracellular | 1.7.1.13 | BM590_A1182 | -
GTP 8,9-hydrolase | H(+) + H2O + GTP <=> Formamidopyrimidine nucleoside triphosphate | intracellular | 3.5.4.16 | BM590_A1073 | -
formamidopyrimidine nucleoside triphosphate amidohydrolase | H2O + Formamidopyrimidine nucleoside triphosphate <=> 2 H(+) + formate + triaminopyrimidine triphosphate | intracellular | 3.5.4.16 | BM590_A1073 | -
2,5-Diaminopyrimidine nucleoside triphosphate mutase | H(+) + triaminopyrimidine triphosphate <=> 2,5-Diamino-6-(5'-triphosphoryl-3',4'-trihydroxy-2'-oxopentyl)- amino-4-oxopyrimidine | intracellular | 3.5.4.16 | BM590_A1073 | -
2-Amino-4-hydroxy-6-(erythro-1,2,3-trihydroxypropyl) dihydropteridine triphosphate hydrolase | H(+) + H2O + 7,8-dihydroneopterin 3'-triphosphate(4-) <=> 2,5-Diamino-6-(5'-triphosphoryl-3',4'-trihydroxy-2'-oxopentyl)- amino-4-oxopyrimidine | intracellular | 3.5.4.16 | BM590_A1073 | -
7-carboxy-7-carbaguanine:ammonia ligase (ADP-forming) | H(+) + H2O + 7-cyano-7-deazaguanine + ADP + phosphate <=> NH4(+) + ATP + 7-carboxy-7-deazaguanine | intracellular | 6.3.4.20 | BM590_A1959 | -
6-carboxy-5,6,7,8-tetrahydropterin ammonia-lyase | H(+) + 6-carboxy-5,6,7,8-tetrahydropterin <=> NH4(+) + 7-carboxy-7-deazaguanine | intracellular | 4.3.99.3 | BM590_A1961 | -
2-Amino-4-hydroxy-6-(erythro-1,2,3-trihydroxypropyl) dihydropteridine triphosphate phosphohydrolase (alkaline optimum) | 3 H2O + 7,8-dihydroneopterin 3'-triphosphate(4-) <=> 2 H(+) + 3 phosphate + 7,8-dihydroneopterin | intracellular | 3.1.3.1 | BM590_A1199 | -
2-amino-4-hydroxy-6-(erythro-1,2,3-trihydroxypropyl) dihydropteridine triphosphate lyase | H(+) + triphosphate(4-) + 6-pyruvoyl-5,6,7,8-tetrahydropterin <=> H(+) + 7,8-dihydroneopterin 3'-triphosphate(4-) | intracellular | 4.2.3.12 | BM590_A1960 | -
7,8-dihydroneopterin 3'-triphosphate acetaldehyde-lyase (6-carboxy-5,6,7,8-tetrahydropterin and triphosphate-forming) | H(+) + H2O + 7,8-dihydroneopterin 3'-triphosphate(4-) <=> 2 H(+) + 6-carboxy-5,6,7,8-tetrahydropterin + triphosphate(4-) + acetaldehyde | intracellular | 4.1.2.50 | BM590_A1960 | -

Genes: BM590_A1399, BM590_B0083, BM590_B0082, BM590_A2090, BM590_A1029, BM590_A1031, BM590_A1030, BM590_A1073, BM590_A1199, BM590_A1960, BM590_A0964, BM590_A1141, BM590_A0710, BM590_A0711, BM590_A1961, BM590_A1959, BM590_A1182